A KEGG organism pathway
Organism: Pantoea sp. X85 (Prokaryotes > Bacteria > Enterobacteria > Pantoea)
Genes are placed on KEGG's reference pathway by orthology. The organism may not use every step.
Only part of this genome's gene assignments is listed here.

Reaction sequence 1:
(1) Acetyl-[acyl-carrier protein] + Malonyl-[acyl-carrier protein] => Acetoacetyl-[acp]. Acetyl-[acyl-carrier protein] + Malonyl-[acyl-carrier protein] <=> Acetoacetyl-[acp] + CO2 + Acyl-carrier protein (R04355, EC 2.3.1.41). Catalysed by 3-oxoacyl-[acyl-carrier-protein] synthase I: P6287_07360.
(2) Acetoacetyl-[acp] => (3R)-3-Hydroxybutanoyl-[acyl-carrier protein]. (3R)-3-Hydroxybutanoyl-[acyl-carrier protein] + NADP+ <=> Acetoacetyl-[acp] + NADPH + H+ (R04533, EC 1.1.1.100). Catalysed by 3-oxoacyl-[acyl-carrier protein] reductase: P6287_07370, fabG (P6287_07620).
(3) (3R)-3-Hydroxybutanoyl-[acyl-carrier protein] => But-2-enoyl-[acyl-carrier protein]. (3R)-3-Hydroxybutanoyl-[acyl-carrier protein] <=> But-2-enoyl-[acyl-carrier protein] + H2O (R04428, EC 4.2.1.59). Catalysed by 3-hydroxyacyl-[acyl-carrier protein] dehydratase / trans-2-decenoyl-[acyl-carrier protein] isomerase: fabA (P6287_07030); 3-hydroxyacyl-[acyl-carrier-protein] dehydratase: fabZ (P6287_03970).
(4) But-2-enoyl-[acyl-carrier protein] => Butyryl-[acp]. Butyryl-[acp] + NAD+ <=> But-2-enoyl-[acyl-carrier protein] + NADH + H+ (R04429, EC 1.3.1.9). Catalysed by enoyl-[acyl-carrier protein] reductase I: fabI (P6287_10160). Alternatively: Butyryl-[acp] + NADP+ <=> But-2-enoyl-[acyl-carrier protein] + NADPH + H+ (R04430, EC 1.3.1.10). Catalysed by enoyl-[acyl-carrier protein] reductase I: fabI.
(5) Butyryl-[acp] + Malonyl-[acyl-carrier protein] => 3-Oxohexanoyl-[acp]. Butyryl-[acp] + Malonyl-[acyl-carrier protein] <=> 3-Oxohexanoyl-[acp] + CO2 + Acyl-carrier protein (R04952, EC 2.3.1.41). Catalysed by 3-oxoacyl-[acyl-carrier-protein] synthase I: P6287_07360.
(6) 3-Oxohexanoyl-[acp] => (3R)-3-Hydroxyhexanoyl-[acyl-carrier protein]. (3R)-3-Hydroxyhexanoyl-[acyl-carrier protein] + NADP+ <=> 3-Oxohexanoyl-[acp] + NADPH + H+ (R04953, EC 1.1.1.100). Catalysed by 3-oxoacyl-[acyl-carrier protein] reductase: P6287_07370, fabG.
(7) (3R)-3-Hydroxyhexanoyl-[acyl-carrier protein] => trans-Hex-2-enoyl-[acp]. (3R)-3-Hydroxyhexanoyl-[acyl-carrier protein] <=> trans-Hex-2-enoyl-[acp] + H2O (R04954, EC 4.2.1.59). Catalysed by 3-hydroxyacyl-[acyl-carrier protein] dehydratase / trans-2-decenoyl-[acyl-carrier protein] isomerase: fabA; 3-hydroxyacyl-[acyl-carrier-protein] dehydratase: fabZ.
(8) trans-Hex-2-enoyl-[acp] => Hexanoyl-[acp]. Hexanoyl-[acp] + NAD+ <=> trans-Hex-2-enoyl-[acp] + NADH + H+ (R04955, EC 1.3.1.9). Catalysed by enoyl-[acyl-carrier protein] reductase I: fabI. Alternatively: Hexanoyl-[acp] + NADP+ <=> trans-Hex-2-enoyl-[acp] + NADPH + H+ (R04956, EC 1.3.1.10). Catalysed by enoyl-[acyl-carrier protein] reductase I: fabI.
(9) Hexanoyl-[acp] + Malonyl-[acyl-carrier protein] => 3-Oxooctanoyl-[acp]. Hexanoyl-[acp] + Malonyl-[acyl-carrier protein] <=> 3-Oxooctanoyl-[acp] + CO2 + Acyl-carrier protein (R04957, EC 2.3.1.41). Catalysed by 3-oxoacyl-[acyl-carrier-protein] synthase I: P6287_07360.
(10) 3-Oxooctanoyl-[acp] => (3R)-3-Hydroxyoctanoyl-[acyl-carrier protein]. (3R)-3-Hydroxyoctanoyl-[acyl-carrier protein] + NADP+ <=> 3-Oxooctanoyl-[acp] + NADPH + H+ (R04536, EC 1.1.1.100). Catalysed by 3-oxoacyl-[acyl-carrier protein] reductase: P6287_07370, fabG.
(11) (3R)-3-Hydroxyoctanoyl-[acyl-carrier protein] => trans-Oct-2-enoyl-[acp]. (3R)-3-Hydroxyoctanoyl-[acyl-carrier protein] <=> trans-Oct-2-enoyl-[acp] + H2O (R04537, EC 4.2.1.59). Catalysed by 3-hydroxyacyl-[acyl-carrier protein] dehydratase / trans-2-decenoyl-[acyl-carrier protein] isomerase: fabA; 3-hydroxyacyl-[acyl-carrier-protein] dehydratase: fabZ.
(12) trans-Oct-2-enoyl-[acp] => Octanoyl-[acp]. Octanoyl-[acp] + NAD+ <=> trans-Oct-2-enoyl-[acp] + NADH + H+ (R04958, EC 1.3.1.9). Catalysed by enoyl-[acyl-carrier protein] reductase I: fabI. Alternatively: Octanoyl-[acp] + NADP+ <=> trans-Oct-2-enoyl-[acp] + NADPH + H+ (R04959, EC 1.3.1.10). Catalysed by enoyl-[acyl-carrier protein] reductase I: fabI.
(13) Octanoyl-[acp] + Malonyl-[acyl-carrier protein] => 3-Oxodecanoyl-[acp]. Octanoyl-[acp] + Malonyl-[acyl-carrier protein] <=> 3-Oxodecanoyl-[acp] + CO2 + Acyl-carrier protein (R04960, EC 2.3.1.41). Catalysed by 3-oxoacyl-[acyl-carrier-protein] synthase I: P6287_07360.
(14) 3-Oxodecanoyl-[acp] => (3R)-3-Hydroxydecanoyl-[acyl-carrier protein]. (3R)-3-Hydroxydecanoyl-[acyl-carrier protein] + NADP+ <=> 3-Oxodecanoyl-[acp] + NADPH (R04534, EC 1.1.1.100). Catalysed by 3-oxoacyl-[acyl-carrier protein] reductase: P6287_07370, fabG.
(15) (3R)-3-Hydroxydecanoyl-[acyl-carrier protein] => trans-Dec-2-enoyl-[acp]. (3R)-3-Hydroxydecanoyl-[acyl-carrier protein] <=> trans-Dec-2-enoyl-[acp] + H2O (R04535, EC 4.2.1.59). Catalysed by 3-hydroxyacyl-[acyl-carrier protein] dehydratase / trans-2-decenoyl-[acyl-carrier protein] isomerase: fabA; 3-hydroxyacyl-[acyl-carrier-protein] dehydratase: fabZ.
(16) trans-Dec-2-enoyl-[acp] => Decanoyl-[acp]. Decanoyl-[acp] + NAD+ <=> trans-Dec-2-enoyl-[acp] + NADH + H+ (R04961, EC 1.3.1.9). Catalysed by enoyl-[acyl-carrier protein] reductase I: fabI. Alternatively: Decanoyl-[acp] + NADP+ <=> trans-Dec-2-enoyl-[acp] + NADPH + H+ (R04962, EC 1.3.1.10). Catalysed by enoyl-[acyl-carrier protein] reductase I: fabI.
(17) Decanoyl-[acp] + Malonyl-[acyl-carrier protein] => 3-Oxododecanoyl-[acp]. Decanoyl-[acp] + Malonyl-[acyl-carrier protein] <=> 3-Oxododecanoyl-[acp] + CO2 + Acyl-carrier protein (R04963, EC 2.3.1.41). Catalysed by 3-oxoacyl-[acyl-carrier-protein] synthase I: P6287_07360.
(18) 3-Oxododecanoyl-[acp] => (3R)-3-Hydroxydodecanoyl-[acyl-carrier protein]. (3R)-3-Hydroxydodecanoyl-[acyl-carrier protein] + NADP+ <=> 3-Oxododecanoyl-[acp] + NADPH + H+ (R04964, EC 1.1.1.100). Catalysed by 3-oxoacyl-[acyl-carrier protein] reductase: P6287_07370, fabG.
(19) (3R)-3-Hydroxydodecanoyl-[acyl-carrier protein] => trans-Dodec-2-enoyl-[acp]. (3R)-3-Hydroxydodecanoyl-[acyl-carrier protein] <=> trans-Dodec-2-enoyl-[acp] + H2O (R04965, EC 4.2.1.59). Catalysed by 3-hydroxyacyl-[acyl-carrier protein] dehydratase / trans-2-decenoyl-[acyl-carrier protein] isomerase: fabA; 3-hydroxyacyl-[acyl-carrier-protein] dehydratase: fabZ.
(20) trans-Dodec-2-enoyl-[acp] => Dodecanoyl-[acyl-carrier protein]. Dodecanoyl-[acyl-carrier protein] + NAD+ <=> trans-Dodec-2-enoyl-[acp] + NADH + H+ (R04724, EC 1.3.1.9). Catalysed by enoyl-[acyl-carrier protein] reductase I: fabI. Alternatively: Dodecanoyl-[acyl-carrier protein] + NADP+ <=> trans-Dodec-2-enoyl-[acp] + NADPH + H+ (R04725, EC 1.3.1.10). Catalysed by enoyl-[acyl-carrier protein] reductase I: fabI.
(21) Dodecanoyl-[acyl-carrier protein] + Malonyl-[acyl-carrier protein] => 3-Oxotetradecanoyl-[acp]. Dodecanoyl-[acyl-carrier protein] + Malonyl-[acyl-carrier protein] <=> 3-Oxotetradecanoyl-[acp] + CO2 + Acyl-carrier protein (R04726, EC 2.3.1.41). Catalysed by 3-oxoacyl-[acyl-carrier-protein] synthase I: P6287_07360.
(22) 3-Oxotetradecanoyl-[acp] => (3R)-3-Hydroxytetradecanoyl-[acyl-carrier protein]. (3R)-3-Hydroxytetradecanoyl-[acyl-carrier protein] + NADP+ <=> 3-Oxotetradecanoyl-[acp] + NADPH + H+ (R04566, EC 1.1.1.100). Catalysed by 3-oxoacyl-[acyl-carrier protein] reductase: P6287_07370, fabG.
(23) (3R)-3-Hydroxytetradecanoyl-[acyl-carrier protein] => trans-Tetradec-2-enoyl-[acp]. (3R)-3-Hydroxytetradecanoyl-[acyl-carrier protein] <=> trans-Tetradec-2-enoyl-[acp] + H2O (R04568, EC 4.2.1.59). Catalysed by 3-hydroxyacyl-[acyl-carrier protein] dehydratase / trans-2-decenoyl-[acyl-carrier protein] isomerase: fabA; 3-hydroxyacyl-[acyl-carrier-protein] dehydratase: fabZ.
(24) trans-Tetradec-2-enoyl-[acp] => Tetradecanoyl-[acp]. Tetradecanoyl-[acp] + NAD+ <=> trans-Tetradec-2-enoyl-[acp] + NADH + H+ (R04966, EC 1.3.1.9). Catalysed by enoyl-[acyl-carrier protein] reductase I: fabI. Alternatively: Tetradecanoyl-[acp] + NADP+ <=> trans-Tetradec-2-enoyl-[acp] + NADPH + H+ (R04967, EC 1.3.1.10). Catalysed by enoyl-[acyl-carrier protein] reductase I: fabI.
(25) Tetradecanoyl-[acp] + Malonyl-[acyl-carrier protein] => 3-Oxohexadecanoyl-[acp]. Tetradecanoyl-[acp] + Malonyl-[acyl-carrier protein] <=> 3-Oxohexadecanoyl-[acp] + CO2 + Acyl-carrier protein (R04968, EC 2.3.1.41). Catalysed by 3-oxoacyl-[acyl-carrier-protein] synthase I: P6287_07360.
(26) 3-Oxohexadecanoyl-[acp] => (3R)-3-Hydroxypalmitoyl-[acyl-carrier protein]. (3R)-3-Hydroxypalmitoyl-[acyl-carrier protein] + NADP+ <=> 3-Oxohexadecanoyl-[acp] + NADPH + H+ (R04543, EC 1.1.1.100). Catalysed by 3-oxoacyl-[acyl-carrier protein] reductase: P6287_07370, fabG.
(27) (3R)-3-Hydroxypalmitoyl-[acyl-carrier protein] => trans-Hexadec-2-enoyl-[acp]. (3R)-3-Hydroxypalmitoyl-[acyl-carrier protein] <=> trans-Hexadec-2-enoyl-[acp] + H2O (R04544, EC 4.2.1.59). Catalysed by 3-hydroxyacyl-[acyl-carrier protein] dehydratase / trans-2-decenoyl-[acyl-carrier protein] isomerase: fabA; 3-hydroxyacyl-[acyl-carrier-protein] dehydratase: fabZ.
(28) trans-Hexadec-2-enoyl-[acp] => Hexadecanoyl-[acp]. Hexadecanoyl-[acp] + NAD+ <=> trans-Hexadec-2-enoyl-[acp] + NADH + H+ (R04969, EC 1.3.1.9). Catalysed by enoyl-[acyl-carrier protein] reductase I: fabI. Alternatively: Hexadecanoyl-[acp] + NADP+ <=> trans-Hexadec-2-enoyl-[acp] + NADPH + H+ (R04970, EC 1.3.1.10). Catalysed by enoyl-[acyl-carrier protein] reductase I: fabI.

Reaction sequence 2 (genes listed for only part of it):
(1) Palmitoyl-CoA => trans-Hexadec-2-enoyl-CoA. Palmitoyl-CoA + FAD <=> trans-Hexadec-2-enoyl-CoA + FADH2 (R01279, EC 1.3.99.-). Catalysed by acyl-CoA dehydrogenase: fadE (P6287_04305).
(2) trans-Hexadec-2-enoyl-CoA <=> (S)-3-Hydroxyhexadecanoyl-CoA. (S)-3-Hydroxyhexadecanoyl-CoA <=> trans-Hexadec-2-enoyl-CoA + H2O (R04738, EC 4.2.1.17). Catalysed by 3-hydroxyacyl-CoA dehydrogenase / enoyl-CoA hydratase / 3-hydroxybutyryl-CoA epimerase: fadJ (P6287_13290); 3-hydroxyacyl-CoA dehydrogenase / enoyl-CoA hydratase / 3-hydroxybutyryl-CoA epimerase / enoyl-CoA isomerase: fadB (P6287_01040).
(3) (S)-3-Hydroxyhexadecanoyl-CoA <=> 3-Oxopalmitoyl-CoA. (S)-3-Hydroxyhexadecanoyl-CoA + NAD+ <=> 3-Oxopalmitoyl-CoA + NADH + H+ (R04737, EC 1.1.1.35). Catalysed by 3-hydroxyacyl-CoA dehydrogenase / enoyl-CoA hydratase / 3-hydroxybutyryl-CoA epimerase: fadJ; 3-hydroxyacyl-CoA dehydrogenase / enoyl-CoA hydratase / 3-hydroxybutyryl-CoA epimerase / enoyl-CoA isomerase: fadB.
(4) 3-Oxopalmitoyl-CoA <=> Tetradecanoyl-CoA + Acetyl-CoA. Tetradecanoyl-CoA + Acetyl-CoA <=> CoA + 3-Oxopalmitoyl-CoA (R03991, EC 2.3.1.16). Catalysed by acetyl-CoA acyltransferase: fadA (P6287_01035), fadI (P6287_13295).
(5) Tetradecanoyl-CoA => trans-Tetradec-2-enoyl-CoA. Tetradecanoyl-CoA + FAD <=> trans-Tetradec-2-enoyl-CoA + FADH2 (R03990, EC 1.3.99.-). Catalysed by acyl-CoA dehydrogenase: fadE.
(6) trans-Tetradec-2-enoyl-CoA <=> (S)-3-Hydroxytetradecanoyl-CoA. (S)-3-Hydroxytetradecanoyl-CoA <=> trans-Tetradec-2-enoyl-CoA + H2O (R04740, EC 4.2.1.17). Catalysed by 3-hydroxyacyl-CoA dehydrogenase / enoyl-CoA hydratase / 3-hydroxybutyryl-CoA epimerase: fadJ; 3-hydroxyacyl-CoA dehydrogenase / enoyl-CoA hydratase / 3-hydroxybutyryl-CoA epimerase / enoyl-CoA isomerase: fadB.
(7) (S)-3-Hydroxytetradecanoyl-CoA <=> 3-Oxotetradecanoyl-CoA. (S)-3-Hydroxytetradecanoyl-CoA + NAD+ <=> 3-Oxotetradecanoyl-CoA + NADH (R04739, EC 1.1.1.35). Catalysed by 3-hydroxyacyl-CoA dehydrogenase / enoyl-CoA hydratase / 3-hydroxybutyryl-CoA epimerase: fadJ; 3-hydroxyacyl-CoA dehydrogenase / enoyl-CoA hydratase / 3-hydroxybutyryl-CoA epimerase / enoyl-CoA isomerase: fadB.
(8) 3-Oxotetradecanoyl-CoA <=> Lauroyl-CoA + Acetyl-CoA. Lauroyl-CoA + Acetyl-CoA <=> CoA + 3-Oxotetradecanoyl-CoA (R03858, EC 2.3.1.16). Catalysed by acetyl-CoA acyltransferase: fadA, fadI.
(9) Lauroyl-CoA => 2-trans-Dodecenoyl-CoA. Lauroyl-CoA + FAD <=> 2-trans-Dodecenoyl-CoA + FADH2 (R03857, EC 1.3.99.-). Catalysed by acyl-CoA dehydrogenase: fadE.
(10) 2-trans-Dodecenoyl-CoA <=> (S)-3-Hydroxydodecanoyl-CoA. (S)-3-Hydroxydodecanoyl-CoA <=> 2-trans-Dodecenoyl-CoA + H2O (R04170, EC 4.2.1.17). Catalysed by 3-hydroxyacyl-CoA dehydrogenase / enoyl-CoA hydratase / 3-hydroxybutyryl-CoA epimerase: fadJ; 3-hydroxyacyl-CoA dehydrogenase / enoyl-CoA hydratase / 3-hydroxybutyryl-CoA epimerase / enoyl-CoA isomerase: fadB.
(11) (S)-3-Hydroxydodecanoyl-CoA <=> 3-Oxododecanoyl-CoA. (S)-3-Hydroxydodecanoyl-CoA + NAD+ <=> 3-Oxododecanoyl-CoA + NADH + H+ (R04741, EC 1.1.1.35). Catalysed by 3-hydroxyacyl-CoA dehydrogenase / enoyl-CoA hydratase / 3-hydroxybutyryl-CoA epimerase: fadJ; 3-hydroxyacyl-CoA dehydrogenase / enoyl-CoA hydratase / 3-hydroxybutyryl-CoA epimerase / enoyl-CoA isomerase: fadB.
(12) 3-Oxododecanoyl-CoA <=> Decanoyl-CoA + Acetyl-CoA. Decanoyl-CoA + Acetyl-CoA <=> CoA + 3-Oxododecanoyl-CoA (R04742, EC 2.3.1.16). Catalysed by acetyl-CoA acyltransferase: fadA, fadI.
(13) Decanoyl-CoA => trans-Dec-2-enoyl-CoA. Decanoyl-CoA + FAD <=> trans-Dec-2-enoyl-CoA + FADH2 (R04754, EC 1.3.99.-). Catalysed by acyl-CoA dehydrogenase: fadE.
(14) trans-Dec-2-enoyl-CoA <=> (S)-Hydroxydecanoyl-CoA. (S)-Hydroxydecanoyl-CoA <=> trans-Dec-2-enoyl-CoA + H2O (R04744, EC 4.2.1.17). Catalysed by 3-hydroxyacyl-CoA dehydrogenase / enoyl-CoA hydratase / 3-hydroxybutyryl-CoA epimerase: fadJ; 3-hydroxyacyl-CoA dehydrogenase / enoyl-CoA hydratase / 3-hydroxybutyryl-CoA epimerase / enoyl-CoA isomerase: fadB.
(15) (S)-Hydroxydecanoyl-CoA <=> 3-Oxodecanoyl-CoA. Reaction R04743.
(16) 3-Oxodecanoyl-CoA <=> Octanoyl-CoA + Acetyl-CoA. Octanoyl-CoA + Acetyl-CoA <=> CoA + 3-Oxodecanoyl-CoA (R03778, EC 2.3.1.16). Catalysed by acetyl-CoA acyltransferase: fadA, fadI.
(17) Octanoyl-CoA => trans-Oct-2-enoyl-CoA. Octanoyl-CoA + FAD <=> trans-Oct-2-enoyl-CoA + FADH2 (R03777, EC 1.3.99.-). Catalysed by acyl-CoA dehydrogenase: fadE.
(18) trans-Oct-2-enoyl-CoA <=> (S)-3-Hydroxyoctanoyl-CoA. (S)-3-Hydroxyoctanoyl-CoA <=> trans-Oct-2-enoyl-CoA + H2O (R04746, EC 4.2.1.17). Catalysed by 3-hydroxyacyl-CoA dehydrogenase / enoyl-CoA hydratase / 3-hydroxybutyryl-CoA epimerase: fadJ; 3-hydroxyacyl-CoA dehydrogenase / enoyl-CoA hydratase / 3-hydroxybutyryl-CoA epimerase / enoyl-CoA isomerase: fadB.
(19) (S)-3-Hydroxyoctanoyl-CoA <=> 3-Oxooctanoyl-CoA. (S)-3-Hydroxyoctanoyl-CoA + NAD+ <=> 3-Oxooctanoyl-CoA + NADH + H+ (R04745, EC 1.1.1.35). Catalysed by 3-hydroxyacyl-CoA dehydrogenase / enoyl-CoA hydratase / 3-hydroxybutyryl-CoA epimerase: fadJ; 3-hydroxyacyl-CoA dehydrogenase / enoyl-CoA hydratase / 3-hydroxybutyryl-CoA epimerase / enoyl-CoA isomerase: fadB.
(20) 3-Oxooctanoyl-CoA <=> Hexanoyl-CoA + Acetyl-CoA. Hexanoyl-CoA + Acetyl-CoA <=> CoA + 3-Oxooctanoyl-CoA (R04747, EC 2.3.1.16). Catalysed by acetyl-CoA acyltransferase: fadA, fadI.
(21) Hexanoyl-CoA => trans-Hex-2-enoyl-CoA. Hexanoyl-CoA + FAD <=> trans-Hex-2-enoyl-CoA + FADH2 (R04751, EC 1.3.99.-). Catalysed by acyl-CoA dehydrogenase: fadE.
(22) trans-Hex-2-enoyl-CoA <=> (S)-Hydroxyhexanoyl-CoA. (S)-Hydroxyhexanoyl-CoA <=> trans-Hex-2-enoyl-CoA + H2O (R04749, EC 4.2.1.17). Catalysed by 3-hydroxyacyl-CoA dehydrogenase / enoyl-CoA hydratase / 3-hydroxybutyryl-CoA epimerase: fadJ; 3-hydroxyacyl-CoA dehydrogenase / enoyl-CoA hydratase / 3-hydroxybutyryl-CoA epimerase / enoyl-CoA isomerase: fadB.
(23) (S)-Hydroxyhexanoyl-CoA <=> 3-Oxohexanoyl-CoA. (S)-Hydroxyhexanoyl-CoA + NAD+ <=> 3-Oxohexanoyl-CoA + NADH + H+ (R04748, EC 1.1.1.35). Catalysed by 3-hydroxyacyl-CoA dehydrogenase / enoyl-CoA hydratase / 3-hydroxybutyryl-CoA epimerase: fadJ; 3-hydroxyacyl-CoA dehydrogenase / enoyl-CoA hydratase / 3-hydroxybutyryl-CoA epimerase / enoyl-CoA isomerase: fadB.
(24) 3-Oxohexanoyl-CoA <=> Butanoyl-CoA + Acetyl-CoA. Acetyl-CoA + Butanoyl-CoA <=> CoA + 3-Oxohexanoyl-CoA (R01177, EC 2.3.1.16). Catalysed by acetyl-CoA acyltransferase: fadA, fadI.
(25) Butanoyl-CoA <=> Crotonoyl-CoA. Butanoyl-CoA + FAD <=> FADH2 + Crotonoyl-CoA (R01175, EC 1.3.99.-). Catalysed by acyl-CoA dehydrogenase: fadE.
(26) Crotonoyl-CoA <=> (S)-3-Hydroxybutanoyl-CoA. (S)-3-Hydroxybutanoyl-CoA <=> Crotonoyl-CoA + H2O (R03026, EC 4.2.1.17). Catalysed by 3-hydroxyacyl-CoA dehydrogenase / enoyl-CoA hydratase / 3-hydroxybutyryl-CoA epimerase: fadJ; 3-hydroxyacyl-CoA dehydrogenase / enoyl-CoA hydratase / 3-hydroxybutyryl-CoA epimerase / enoyl-CoA isomerase: fadB.
(27) (S)-3-Hydroxybutanoyl-CoA <=> Acetoacetyl-CoA. (S)-3-Hydroxybutanoyl-CoA + NAD+ <=> Acetoacetyl-CoA + NADH + H+ (R01975, EC 1.1.1.35). Catalysed by 3-hydroxyacyl-CoA dehydrogenase / enoyl-CoA hydratase / 3-hydroxybutyryl-CoA epimerase: fadJ; 3-hydroxyacyl-CoA dehydrogenase / enoyl-CoA hydratase / 3-hydroxybutyryl-CoA epimerase / enoyl-CoA isomerase: fadB.
(28) Acetoacetyl-CoA <=> Acetyl-CoA. 2 Acetyl-CoA <=> CoA + Acetoacetyl-CoA (R00238, EC 2.3.1.16). Catalysed by acetyl-CoA acyltransferase: fadA, fadI.

Further reactions:
Acetyl-CoA => Malonyl-CoA. ATP + Acetyl-CoA + HCO3- <=> ADP + Orthophosphate + Malonyl-CoA (R00742, EC 6.4.1.2). Catalysed by acetyl-CoA carboxylase, biotin carboxylase subunit: accC (P6287_17330); acetyl-CoA carboxylase carboxyl transferase subunit beta: accD (P6287_13195); acetyl-CoA carboxylase biotin carboxyl carrier protein: accB (P6287_17325).
Malonyl-CoA => Malonyl-[acyl-carrier protein]. Malonyl-CoA + Acyl-carrier protein <=> CoA + Malonyl-[acyl-carrier protein] (R01626, EC 2.3.1.39). Catalysed by [acyl-carrier-protein] S-malonyltransferase: fabD (P6287_07615).
Hexadecanoic acid => Palmitoyl-CoA. ATP + Hexadecanoic acid + CoA <=> AMP + Palmitoyl-CoA + Diphosphate (R01280, EC 6.2.1.3). Catalysed by long-chain-fatty-acid---CoA ligase: fadD (P6287_10655).
Hexadecanoyl-[acp] => 3-Oxostearoyl-[acp]. Hexadecanoyl-[acp] + Malonyl-[acyl-carrier protein] <=> 3-Oxostearoyl-[acp] + Acyl-carrier protein + CO2 (R07762, EC 2.3.1.41). Catalysed by 3-oxoacyl-[acyl-carrier-protein] synthase I: P6287_07360.
3-Oxostearoyl-[acp] => (3R)-3-Hydroxyoctadecanoyl-[acyl-carrier protein]. 3-Oxostearoyl-[acp] + NADPH + H+ <=> (3R)-3-Hydroxyoctadecanoyl-[acyl-carrier protein] + NADP+ (R07763, EC 1.1.1.100). Catalysed by 3-oxoacyl-[acyl-carrier protein] reductase: P6287_07370, fabG.
(3R)-3-Hydroxyoctadecanoyl-[acyl-carrier protein] => (2E)-Octadecenoyl-[acp]. (3R)-3-Hydroxyoctadecanoyl-[acyl-carrier protein] <=> (2E)-Octadecenoyl-[acp] + H2O (R07764, EC 2.3.1.-, 4.2.1.-). Catalysed by 3-hydroxyacyl-[acyl-carrier-protein] dehydratase: fabZ.
(2E)-Octadecenoyl-[acp] => Octadecanoyl-[acyl-carrier protein]. (2E)-Octadecenoyl-[acp] + NADH + H+ <=> Octadecanoyl-[acyl-carrier protein] + NAD+ (R07765, EC 1.3.1.9). Catalysed by enoyl-[acyl-carrier protein] reductase I: fabI.

The pathway described above: Fatty acid metabolism - Pantoea sp. X85
KEGG pathway pane01212
Class: Pathway map

Modules complete in this genome:
beta-Oxidation, acyl-CoA synthesis (M00086)
Fatty acid biosynthesis, elongation (M00083)
beta-Oxidation (M00087)
